One subsystem of 2702.166 (emmamglass/bacterialvaginosis_interactions), a genome-scale metabolic model of Gardnerella vaginalis: 14 reactions and 10 genes.
The model file names no subsystems; reactions are grouped by the subsystem or pathway that their identifiers have in BiGG, VMH, KEGG or MetaCyc, so a group may be only a fragment of its pathway.
The model names genes by KEGG entries, such as lpil:LIP_0154. These are probably homologs, not this organism's own genes.

1. 5-Formyltetrahydrofolate Cyclo-Ligase, EC 6.3.3.2
   5-Formyltetrahydrofolate + ATP → 5-10-Methenyltetrahydrofolate + ADP + Phosphate  (cytosol)
   Genes: lpil:LIP_0154

2. Methenyltetrahydrofolate Cyclohydrolase, EC 3.5.4.9
   10-Formyltetrahydrofolate + H+ ⇌ H2O + 5-10-Methenyltetrahydrofolate  (cytosol)
   Genes: gvg:HMPREF0421_20985

3. Methylenetetrahydrofolate Dehydrogenase (Nadp+), EC 1.5.1.5
   NADPH + 5-10-Methenyltetrahydrofolate ⇌ NADP + 5-10-Methylenetetrahydrofolate  (cytosol)
   Genes: gvg:HMPREF0421_20985

4. 5-Methyltetrahydrofolate:Nad+ Oxidoreductase, EC 1.5.1.20
   NADH + H+ + 5-10-Methylenetetrahydrofolate ⇌ NAD + 5-Methyltetrahydrofolate  (cytosol)
   Genes: gvg:HMPREF0421_20745 or gvh:HMPREF9231_0818

5. 5,10-methylenetetrahydrofolate reductase (FADH)-(NADP), EC 1.5.1.20
   NADPH + H+ + 5-10-Methylenetetrahydrofolate ⇌ NADP + 5-Methyltetrahydrofolate  (cytosol)
   Genes: gvg:HMPREF0421_20745 or gvh:HMPREF9231_0818

6. N2-Formyl-N1-(5-phospho-D-ribosyl)glycinamide formyltransferase, EC 2.1.2.2
   2 H+ + Tetrahydrofolate + N-Formyl-GAR ⇌ H2O + 5-10-Methenyltetrahydrofolate + GAR  (cytosol)
   Genes: gvg:HMPREF0421_20872

7. Formate--Tetrahydrofolate Ligase, EC 6.3.4.3
   Formate + ATP + Tetrahydrofolate ⇌ ADP + Phosphate + 10-Formyltetrahydrofolate  (cytosol)
   Genes: gvg:HMPREF0421_20275

8. 10-Formyltetrahydrofolate:L-methionyl-tRNA N-formyltransferase, EC 2.1.2.9
   L-Methionyl-tRNA + 10-Formyltetrahydrofolate ⇌ N-Formylmethionyl-tRNA + H+ + Tetrahydrofolate  (cytosol)
   Genes: tmr:Tmar_0918 or eat:EAT1b_2867 or gvg:HMPREF0421_20794

9. 5,6,7,8-Tetrahydrofolate:Nadp+ Oxidoreductase, EC 1.5.1.3
   Folate + 2 NADPH + 2 H+ ⇌ 2 NADP + Tetrahydrofolate  (cytosol)
   Genes: gvg:HMPREF0421_20548

10. 5,6,7,8-tetrahydrofolate:NADP+ oxidoreductase, EC 1.5.1.3
   NADP + Tetrahydrofolate ⇌ NADPH + H+ + Dihydrofolate  (cytosol)
   Genes: gvg:HMPREF0421_20548

11. Dihydrofolate:NAD+ oxidoreductase, EC 1.5.1.3
   NAD + Dihydrofolate ⇌ NADH + H+ + Folate  (cytosol)
   Genes: gvg:HMPREF0421_20548

12. 5,6,7,8-Tetrahydrofolate:NAD+ oxidoreductase, EC 1.5.1.3
   2 NAD + Tetrahydrofolate ⇌ 2 NADH + 2 H+ + Folate  (cytosol)
   Genes: gvg:HMPREF0421_20548

13. Dihydrofolate:NADP+ oxidoreductase, EC 1.5.1.3
   NADP + Dihydrofolate ⇌ NADPH + H+ + Folate  (cytosol)
   Genes: gvg:HMPREF0421_20548

14. 5,6,7,8-Tetrahydrofolate:NAD+ oxidoreductase, EC 1.5.1.3
   NADH + H+ + Dihydrofolate ⇌ NAD + Tetrahydrofolate  (cytosol)
   Genes: gvg:HMPREF0421_20548

Subsystem: One carbon pool by folate